One subsystem of AGORA2 Bacillus thuringiensis serovar kurstaki str HD73, a genome-scale metabolic model of Bacillus thuringiensis serovar kurstaki str HD73, version 2.01: 11 reactions and 15 genes.

- (R)-3-hydroxybutanoyl-CoA(4-) + Nicotinamide adenine dinucleotide phosphate <-> Acetoacetyl-CoA + proton + Nicotinamide adenine dinucleotide phosphate - reduced in the cytosol. (R)-3-Hydroxybutanoyl-CoA:NADP+ oxidoreductase, encoded by HD73_RS08025. MetaNetX MNXR11014.
- Formate + Nicotinamide adenine dinucleotide -> Carbon dioxide + Nicotinamide adenine dinucleotide - reduced in the cytosol. Formate Dehydrogenase (EC 1.2.1.2), encoded by (HD73_RS19145 or HD73_RS03620) or (HD73_RS19130 or HD73_RS03615). Rhea 15988; KEGG R00519; MetaNetX MNXR99475.
- Oxidized ferredoxin + 2 L-glutamate <-> 2-Oxoglutarate + Reduced ferredoxin + L-glutamine in the cytosol. glu-L[c]:ferredoxin oxidoreductase (transaminating) (EC 1.4.7.1), encoded by 1279365.3.3931_5.peg. MetaNetX MNXR35431.
- Coenzyme A + proton + L-malate <-> Acetyl-CoA + glyoxylate + Water in the cytosol. Glyoxylate synthase, reversible (EC 2.3.3.9), encoded by 1279365.3.1283_44.peg. MetaNetX MNXR3388.
- glyoxylate + Water + Nicotinamide adenine dinucleotide -> 2 proton + Nicotinamide adenine dinucleotide - reduced + oxalate(2-) in the cytosol. Glyoxylate Oxidase, encoded by HD73_RS07870 or HD73_RS19050. MetaNetX MNXR100304.
- glyoxylate + proton + Nicotinamide adenine dinucleotide - reduced -> glycolate + Nicotinamide adenine dinucleotide in the cytosol. Glycolate dehydrogenase (NAD) (EC 1.1.1.26), encoded by (HD73_RS25990 or HD73_RS08540) and (HD73_RS08540 or HD73_RS25990). MetaNetX MNXR2759.
- glycolate + O2 -> glyoxylate + Hydrogen peroxide in the cytosol. Glycolate oxidase (EC 1.1.3.15), encoded by HD73_RS07925 and unknown gene. Rhea 25314; KEGG R00475; MetaNetX MNXR100338.
- glyoxylate + proton + Nicotinamide adenine dinucleotide phosphate - reduced -> glycolate + Nicotinamide adenine dinucleotide phosphate in the cytosol. Glycolate Dehydrogenase (NADP) (EC 1.1.1.79), encoded by (HD73_RS25990 or HD73_RS08540) and (HD73_RS08540 or HD73_RS25990). Rhea 10995; KEGG R00465; MetaNetX MNXR100332.
- 2-phosphonatoglycolate(3-) + Water -> glycolate + hydrogenphosphate in the cytosol. Phosphoglycolate Phosphatase (EC 3.1.3.18), encoded by HD73_RS15015 or HD73_RS25310. MetaNetX MNXR4193.
- 2-Hydroxy-3-oxopropanoate + proton + Nicotinamide adenine dinucleotide - reduced -> D-glycerate + Nicotinamide adenine dinucleotide in the cytosol. tartronate semialdehyde reductase irreversible, encoded by HD73_RS21595.
- 2-Hydroxy-3-oxopropanoate + proton + Nicotinamide adenine dinucleotide phosphate - reduced <-> D-glycerate + Nicotinamide adenine dinucleotide phosphate in the cytosol. tartronate semialdehyde reductase, NADP (EC 1.1.1.60), encoded by HD73_RS21595. MetaNetX MNXR6034.

Genes: HD73_RS08025, HD73_RS19145, HD73_RS03620, HD73_RS19130, HD73_RS03615, 1279365.3.3931_5.peg, HD73_RS07870, HD73_RS19050, 1279365.3.1283_44.peg, HD73_RS25990, HD73_RS08540, HD73_RS07925, HD73_RS15015, HD73_RS25310, HD73_RS21595

Subsystem: Glyoxylate and dicarboxylate metabolism